One subsystem of AGORA2 Escherichia coli DEC2E, a genome-scale metabolic model of Escherichia coli DEC2E, version 2.01: 3 reactions and 2 genes.

1. 6, 7-Dihydropteridine Reductase, EC 1.5.1.34
   6,7-dihydrobiopterin + H+ + NADH => NAD+ + 5,6,7,8-tetrahydrobiopterin  (cytosol)
   Genes: BD19_RS21070

2. GTP Cyclohydrolase I, EC 3.5.4.16
   GTP + H2O => 7,8-dihydroneopterin 3-triphosphate(4-) + Formate + H+  (cytosol)
   Genes: 868142.3.2111_1.peg

3. NADPH:6, 7-Dihydropteridine Oxidoreductase Ec:1.5.1.34
   6,7-dihydrobiopterin + H+ + NADPH => NADP+ + 5,6,7,8-tetrahydrobiopterin  (cytosol)
   Genes: BD19_RS21070

Genes: BD19_RS21070, 868142.3.2111_1.peg

Subsystem: Tetrahydrobiopterin metabolism